1-butanol autotrophic biosynthesis (engineered) in Bacteroides uniformis ATCC 8492
Subsystem of Generated by homology with MetaCyc database (JunGeng/Microbiota-D3), a genome-scale metabolic model of Bacteroides uniformis ATCC 8492. It holds 5 reactions and 6 genes.

- 2-phospho-D-glycerate <-> 3-phospho-D-glycerate in the system. 2,3-bisphosphoglycerate-independent phosphoglycerate mutase;2,3-bisphosphoglycerate-dependent phosphoglycerate mutase;cofactor-independent phosphoglycerate mutase (EC 5.4.2.12), encoded by QWU49_RS07225 [WP_005828502.1] or gpmI [WP_005830427.1]. Rhea 15904; KEGG R01518.
- ATP + 3-phospho-D-glycerate <-> ADP + 3-phospho-D-glyceroyl-phosphate in the system. phosphoglycerate kinase;3-phosphoglycerate kinase (EC 2.7.2.3), encoded by QWU49_RS10265 [WP_085929901.1]. Rhea 14804; KEGG R01512.
- 2-phospho-D-glycerate <-> phosphoenolpyruvate + H2O in the system. enolase;phosphoglycerate enolase;phosphopyruvate hydratase (EC 4.2.1.11), encoded by eno [WP_005826824.1] or eno [WP_005831501.1]. Rhea 10167; KEGG R00658.
- ADP + phosphoenolpyruvate + H+ -> ATP + pyruvate in the system. pyruvate kinase (EC 2.7.1.40), encoded by pyk [WP_005830765.1]. Rhea 18157; KEGG R00200.
- CoA + NAD+ + pyruvate -> acetyl-CoA + CO2 + NADH in the system. pyruvate dehydrogenase, encoded by lpdA [WP_005825257.1]. Rhea 28042; KEGG R00209.